# Cardiolipin Biosynthesis CL(10:0/15:1(11Z)/15:1(9Z)/22:0) (PW004920)

Organism: Saccharomyces cerevisiae S288C
Source: YMDB

## Proteins
Probable 1-acyl-sn-glycerol-3-phosphate acyltransferase (SLC1, YDL052C, P33333); Glycerol-3-phosphate O-acyltransferase 1 (GPT1, YBL011W, P32784); Glycerol-3-phosphate O-acyltransferase 2 (GPT2, YKR067W, P36148); Lysophospholipid acyltransferase (ALE1, YOR175C, Q08548); CDP-diacylglycerol--glycerol-3-phosphate 3-phosphatidyltransferase (PGS1, YCL004W, P25578); Phosphatidate cytidylyltransferase (CDS1, YBR029C, P38221); Cardiolipin synthase (CRD1, YDL142C, Q07560); Lipase 5 (TGL5, YOR081C, Q12043); Lipase 4 (TGL4, YKR089C, P36165); Phosphatidylglycerophosphatase GEP4, mitochondrial (GEP4, YHR100C, P38812); Taz1p (N1NWI7); Cld1p (N1P9W4); Mitochondrial distribution and morphology protein 35 (MDM35, YKL053C-A, O60200); Mitochondrial distribution and morphology protein 10 (MDM10, YAL010C, P18409); Maintenance of mitochondrial morphology protein 1 (MMM1, YLL006W, P41800); Mitochondrial distribution and morphology protein 34 (MDM34, YGL219C, P53083); Phosphatidate cytidylyltransferase, mitochondrial (TAM41, YGR046W, P53230); Protein UPS1, mitochondrial (UPS1, YLR193C, Q05776); Lysophosphatidic acid:oleoyl-CoA acyltransferase 1 (LOA1, YPR139C, Q06508); Mitochondrial distribution and morphology protein 12 (MDM12, YOL009C, Q92328)

## Metabolites
Coenzyme A; Glycerol 3-phosphate; Pyrophosphate; LPA(16:0/0:0); Cytidine triphosphate; Palmityl-CoA; Dihydroxyacetone phosphate; Cytidine monophosphate; NADPH; NADP; hexadec-2-enoyl-CoA; palmitoyl-CoA; hydron; water; phosphate; PA(16:0/16:1(9Z)); CL(10:0/15:1(11Z)/15:1(9Z)/22:0); 1-MLCL(0:0/16:0/16:0/16:0); 2-MLCL(16:0/16:0/16:0/0:0); CDP-DG(10:0/15:1(11Z)); CDP-DG(15:1(9Z)/22:0); PA(10:0/15:1(11Z)); PGP(16:0/16:0); PG(16:0/16:0); Glycerone phosphate

## Reactions of these enzymes among the pathway's metabolites
1. PA(10:0/15:1(11Z)) + Hydrogen Ion + Cytidine triphosphate => Pyrophosphate + CDP-DG(10:0/15:1(11Z)); enzyme: Phosphatidate cytidylyltransferase (CDS1), Phosphatidate cytidylyltransferase, mitochondrial (TAM41)
2. CDP-DG(10:0/15:1(11Z)) + Glycerol 3-phosphate => PGP(16:0/16:0) + Hydrogen Ion + Cytidine monophosphate; enzyme: CDP-diacylglycerol--glycerol-3-phosphate 3-phosphatidyltransferase (PGS1)
3. PGP(16:0/16:0) + water => phosphate + PG(16:0/16:0); enzyme: Phosphatidylglycerophosphatase GEP4, mitochondrial (GEP4)
4. PG(16:0/16:0) + CDP-DG(15:1(9Z)/22:0) => Cytidine monophosphate + Hydrogen Ion + CL(10:0/15:1(11Z)/15:1(9Z)/22:0); enzyme: Cardiolipin synthase (CRD1)
5. CL(10:0/15:1(11Z)/15:1(9Z)/22:0) => 1-MLCL(0:0/16:0/16:0/16:0); enzyme: Cld1p (N1P9W4)
6. 2-MLCL(16:0/16:0/16:0/0:0) => CL(10:0/15:1(11Z)/15:1(9Z)/22:0); enzyme: Taz1p (N1NWI7)